A KEGG organism pathway
Organism: Magnetovirga frankeli (Prokaryotes > Bacteria > other Gammaproteobacteria > Magnetovirga)
Derived from the reference map by orthology, which does not show that the pathway is active here.
Only part of this genome's gene assignments is listed here.

Reaction sequence 1 (genes listed for only part of it):
(1) Pyruvate => (S)-2-Acetolactate. (S)-2-Acetolactate + CO2 <=> 2 Pyruvate (R00226, EC 2.2.1.6). Catalysed by acetolactate synthase I/III small subunit: ilvN (D5125_06090).
(2) (S)-2-Acetolactate <=> 3-Hydroxy-3-methyl-2-oxobutanoic acid (R05071, EC 1.1.1.86). Catalysed by ketol-acid reductoisomerase: ilvC (D5125_06085).
(3) 3-Hydroxy-3-methyl-2-oxobutanoic acid => (R)-2,3-Dihydroxy-3-methylbutanoate. (R)-2,3-Dihydroxy-3-methylbutanoate + NADP+ <=> 3-Hydroxy-3-methyl-2-oxobutanoic acid + NADPH + H+ (R04440, EC 1.1.1.86). Catalysed by ketol-acid reductoisomerase: ilvC.
- Alternative to steps 2-3: (S)-2-Acetolactate => (R)-2,3-Dihydroxy-3-methylbutanoate. (R)-2,3-Dihydroxy-3-methylbutanoate + NADP+ <=> (S)-2-Acetolactate + NADPH + H+ (R04439, EC 1.1.1.86). Catalysed by ketol-acid reductoisomerase: ilvC.
(4) (R)-2,3-Dihydroxy-3-methylbutanoate => 3-Methyl-2-oxobutanoic acid. (R)-2,3-Dihydroxy-3-methylbutanoate <=> 3-Methyl-2-oxobutanoic acid + H2O (R04441, EC 4.2.1.9). Catalysed by dihydroxy-acid dehydratase: ilvD (D5125_10485).
(5) 3-Methyl-2-oxobutanoic acid <=> L-Valine. Reaction R01214.
(6) New starting compound: 2-Oxobutanoate => (S)-2-Aceto-2-hydroxybutanoate. Pyruvate + 2-Oxobutanoate <=> (S)-2-Aceto-2-hydroxybutanoate + CO2 (R08648, EC 2.2.1.6). Catalysed by acetolactate synthase I/III small subunit: ilvN.
(7) (S)-2-Aceto-2-hydroxybutanoate <=> (R)-3-Hydroxy-3-methyl-2-oxopentanoate (R05069, EC 1.1.1.86). Catalysed by ketol-acid reductoisomerase: ilvC.
(8) (R)-3-Hydroxy-3-methyl-2-oxopentanoate => (R)-2,3-Dihydroxy-3-methylpentanoate. (R)-2,3-Dihydroxy-3-methylpentanoate + NADP+ <=> (R)-3-Hydroxy-3-methyl-2-oxopentanoate + NADPH + H+ (R05068, EC 1.1.1.86). Catalysed by ketol-acid reductoisomerase: ilvC.
(9) (R)-2,3-Dihydroxy-3-methylpentanoate => (S)-3-Methyl-2-oxopentanoic acid. (R)-2,3-Dihydroxy-3-methylpentanoate <=> (S)-3-Methyl-2-oxopentanoic acid + H2O (R05070, EC 4.2.1.9). Catalysed by dihydroxy-acid dehydratase: ilvD.
(10) (S)-3-Methyl-2-oxopentanoic acid <=> L-Isoleucine. Reaction R02199.

Reaction sequence 2:
(1) Oxaloacetate + Acetyl-CoA => Citrate. Citrate + CoA <=> Acetyl-CoA + H2O + Oxaloacetate (R00351, EC 2.3.3.5). Catalysed by 2-methylcitrate synthase: prpC (D5125_15600).
(2) Citrate => Isocitrate. Citrate <=> cis-Aconitate + H2O (R01325, EC 4.2.1.3). Catalysed by aconitate hydratase 2 / 2-methylisocitrate dehydratase: acnB (D5125_01715). Then: Isocitrate <=> cis-Aconitate + H2O (R01900, EC 4.2.1.3). Catalysed by aconitate hydratase 2 / 2-methylisocitrate dehydratase: acnB. Alternatively: Citrate <=> Isocitrate (R01324, EC 4.2.1.3). Catalysed by aconitate hydratase 2 / 2-methylisocitrate dehydratase: acnB.
(3) Isocitrate => 2-Oxoglutarate. Isocitrate + NADP+ <=> Oxalosuccinate + NADPH + H+ (R01899, EC 1.1.1.42). Catalysed by isocitrate dehydrogenase: icd (D5125_10250). Then: Oxalosuccinate <=> 2-Oxoglutarate + CO2 (R00268, EC 1.1.1.42). Catalysed by isocitrate dehydrogenase: icd. Alternatively: Isocitrate + NADP+ <=> 2-Oxoglutarate + CO2 + NADPH + H+ (R00267, EC 1.1.1.42). Catalysed by isocitrate dehydrogenase: icd.

Reaction sequence 3:
(1) 3-Methyl-2-oxobutanoic acid + Acetyl-CoA => alpha-Isopropylmalate. alpha-Isopropylmalate + CoA <=> Acetyl-CoA + 3-Methyl-2-oxobutanoic acid + H2O (R01213, EC 2.3.3.13). Catalysed by 2-isopropylmalate synthase: D5125_02365.
(2) alpha-Isopropylmalate => (2R,3S)-3-Isopropylmalate. alpha-Isopropylmalate <=> 2-Isopropylmaleate + H2O (R03968, EC 4.2.1.33). Catalysed by 3-isopropylmalate/(R)-2-methylmalate dehydratase large subunit: leuC (D5125_12835); 3-isopropylmalate/(R)-2-methylmalate dehydratase small subunit: leuD (D5125_12840). Then: (2R,3S)-3-Isopropylmalate <=> 2-Isopropylmaleate + H2O (R04001, EC 4.2.1.33). Catalysed by 3-isopropylmalate/(R)-2-methylmalate dehydratase large subunit: leuC; 3-isopropylmalate/(R)-2-methylmalate dehydratase small subunit: leuD.
(3) (2R,3S)-3-Isopropylmalate => 4-Methyl-2-oxopentanoate. (2R,3S)-3-Isopropylmalate + NAD+ <=> (2S)-2-Isopropyl-3-oxosuccinate + NADH + H+ (R04426, EC 1.1.1.85). Catalysed by 3-isopropylmalate dehydrogenase: leuB (D5125_12845). Then: 4-Methyl-2-oxopentanoate + CO2 <=> (2S)-2-Isopropyl-3-oxosuccinate (R01652). Non-enzymatic.

Reaction sequence 4 (genes listed for only part of it):
(1) L-Glutamate => N-Acetyl-L-glutamate. Acetyl-CoA + L-Glutamate <=> CoA + N-Acetyl-L-glutamate (R00259, EC 2.3.1.1). Catalysed by amino-acid N-acetyltransferase: argA (D5125_10475).
(2) N-Acetyl-L-glutamate => N-Acetyl-L-glutamate 5-phosphate. ATP + N-Acetyl-L-glutamate <=> ADP + N-Acetyl-L-glutamate 5-phosphate (R02649, EC 2.7.2.8). Catalysed by acetylglutamate kinase: argB (D5125_03235).
(3) N-Acetyl-L-glutamate 5-phosphate => N-Acetyl-L-glutamate 5-semialdehyde. Reaction R03443.
(4) N-Acetyl-L-glutamate 5-semialdehyde => N-Acetylornithine. Reaction R02283.
(5) N-Acetylornithine => L-Ornithine. N-Acetylornithine + H2O <=> Acetate + L-Ornithine (R00669, EC 3.5.1.16). Catalysed by acetylornithine deacetylase: argE (D5125_10480).

Reaction sequence 5 (genes listed for only part of it):
(1) Pyruvate => (R)-2-Methylmalate. Reaction R07399.
(2) (R)-2-Methylmalate => 2-Methylmaleate. (R)-2-Methylmalate <=> 2-Methylmaleate + H2O (R03896, EC 4.2.1.35). Catalysed by 3-isopropylmalate/(R)-2-methylmalate dehydratase large subunit: leuC; 3-isopropylmalate/(R)-2-methylmalate dehydratase small subunit: leuD.
(3) 2-Methylmaleate => D-erythro-3-Methylmalate. 2-Methylmaleate + H2O <=> D-erythro-3-Methylmalate (R03898, EC 4.2.1.35). Catalysed by 3-isopropylmalate/(R)-2-methylmalate dehydratase large subunit: leuC; 3-isopropylmalate/(R)-2-methylmalate dehydratase small subunit: leuD.
(4) D-erythro-3-Methylmalate => 2-Oxobutanoate. 2-Oxobutanoate + CO2 + NADH + H+ <=> D-erythro-3-Methylmalate + NAD+ (R00994, EC 1.1.1.85). Catalysed by 3-isopropylmalate dehydrogenase: leuB.

Further reactions:
- 4-Phospho-L-aspartate => L-Aspartate 4-semialdehyde. L-Aspartate 4-semialdehyde + Orthophosphate + NADP+ <=> 4-Phospho-L-aspartate + NADPH + H+ (R02291, EC 1.2.1.11). Catalysed by aspartate-semialdehyde dehydrogenase: asd (D5125_12850), D5125_12855.
- 2-Oxoglutarate => Succinyl-CoA. 2-Oxoglutarate + CoA + NAD+ <=> Succinyl-CoA + CO2 + NADH + H+ (R08549, EC 1.2.1.105). Catalysed by dihydrolipoyl dehydrogenase: D5125_00130; 2-oxoglutarate dehydrogenase E2 component (dihydrolipoamide succinyltransferase): odhB (D5125_16370).
- 2-Oxoadipate => Glutaryl-CoA. 2-Oxoadipate + CoA + NAD+ <=> Glutaryl-CoA + CO2 + NADH + H+ (R01933, EC 1.2.1.-). Catalysed by dihydrolipoyl dehydrogenase: D5125_00130; 2-oxoglutarate dehydrogenase E2 component (dihydrolipoamide succinyltransferase): odhB.
- Pyruvate => Acetyl-CoA. Pyruvate + CoA + NAD+ <=> Acetyl-CoA + CO2 + NADH + H+ (R00209, EC 1.2.1.104). Catalysed by pyruvate dehydrogenase E1 component: aceE (D5125_07980); dihydrolipoyl dehydrogenase: D5125_00130; pyruvate dehydrogenase E2 component (dihydrolipoyllysine-residue acetyltransferase): aceF (D5125_07975).
- 3-Methyl-2-oxobutanoic acid => 2-Methylpropanoyl-CoA. 3-Methyl-2-oxobutanoic acid + CoA + NAD+ <=> 2-Methylpropanoyl-CoA + CO2 + NADH + H+ (R01210, EC 1.2.1.25). Catalysed by dihydrolipoyl dehydrogenase: D5125_00130.
- (S)-3-Methyl-2-oxopentanoic acid => (S)-2-Methylbutanoyl-CoA. (S)-3-Methyl-2-oxopentanoic acid + CoA + NAD+ <=> (S)-2-Methylbutanoyl-CoA + CO2 + NADH + H+ (R03171, EC 1.2.1.25). Catalysed by dihydrolipoyl dehydrogenase: D5125_00130.
- alpha-Isopropylmalate => (2R,3S)-3-Isopropylmalate. (2R,3S)-3-Isopropylmalate <=> alpha-Isopropylmalate (R10170, EC 4.2.1.33). Catalysed by 3-isopropylmalate/(R)-2-methylmalate dehydratase large subunit: leuC; 3-isopropylmalate/(R)-2-methylmalate dehydratase small subunit: leuD.
- (2R,3S)-3-Isopropylmalate => 4-Methyl-2-oxopentanoate. (2R,3S)-3-Isopropylmalate + NAD+ <=> 4-Methyl-2-oxopentanoate + CO2 + NADH + H+ (R10052, EC 1.1.1.85). Catalysed by 3-isopropylmalate dehydrogenase: leuB.
- 4-Methyl-2-oxopentanoate => 3-Methylbutanoyl-CoA. 4-Methyl-2-oxopentanoate + CoA + NAD+ <=> 3-Methylbutanoyl-CoA + CO2 + NADH + H+ (R01651, EC 1.2.1.25). Catalysed by dihydrolipoyl dehydrogenase: D5125_00130.
- 2-(2'-Methylthio)ethylmalic acid <=> 3-(2'-Methylthio)ethylmalic acid (R08620, EC 4.2.1.170). Catalysed by 3-isopropylmalate/(R)-2-methylmalate dehydratase large subunit: leuC.
- 2-(3'-Methylthio)propylmalic acid <=> 3-(3'-Methylthio)propylmalic acid (R08624, EC 4.2.1.170). Catalysed by 3-isopropylmalate/(R)-2-methylmalate dehydratase large subunit: leuC.
- 2-(4'-Methylthio)butylmalic acid <=> 3-(4'-Methylthio)butylmalic acid (R08628, EC 4.2.1.170). Catalysed by 3-isopropylmalate/(R)-2-methylmalate dehydratase large subunit: leuC.
- 2-(5'-Methylthio)pentylmalic acid <=> 3-(5'-Methylthio)pentylmalic acid (R08634, EC 4.2.1.170). Catalysed by 3-isopropylmalate/(R)-2-methylmalate dehydratase large subunit: leuC.
- 2-(6'-Methylthio)hexylmalic acid <=> 3-(6'-Methylthio)hexylmalic acid (R08641, EC 4.2.1.170). Catalysed by 3-isopropylmalate/(R)-2-methylmalate dehydratase large subunit: leuC.
- 2-(7'-Methylthio)heptylmalic acid <=> 3-(7'-Methylthio)heptylmalic acid (R08645, EC 4.2.1.170). Catalysed by 3-isopropylmalate/(R)-2-methylmalate dehydratase large subunit: leuC.

This pathway is 2-Oxocarboxylic acid metabolism - Magnetovirga frankeli.
KEGG pathway mfra01210
Class: Pathway map

Modules complete in this genome:
- Valine/isoleucine biosynthesis, pyruvate => valine / 2-oxobutanoate => isoleucine (M00019)
- Ornithine biosynthesis, glutamate => ornithine (M00028)
- Ectoine biosynthesis, aspartate => ectoine (M00033)
- Citrate cycle, first carbon oxidation, oxaloacetate => 2-oxoglutarate (M00010)
- Leucine biosynthesis, 2-oxoisovalerate => 2-oxoisocaproate (M00432)
- Pyruvate oxidation, pyruvate => acetyl-CoA (M00307)
